AGORA2 Escherichia coli KTE101: Arginine and proline metabolism
Organism: Escherichia coli KTE101
44 reactions and 65 genes.

- 1-Pyrroline-4-hydroxy-2-carboxylate + H2O + H+ ⇌ 2,5-Dioxopentanoate + Ammonium in the cytosol. 1-Pyrroline-4-hydroxy-2-carboxylate aminohydrolase (decyclizing) (EC 3.5.4.22), encoded by A1WM_RS04955. MetaNetX MNXR93752.
- 5-Deoxyadenosine + H2O → 5-deoxyribose + Adenine in the cytosol. 5-deoxyadenosine nuclosidase, no gene assigned.
- trans-Aconitate + S-Adenosyl-L-methionine → E-3-carboxy-2-pentenedioate 6-methyl ester + S-Adenosyl-L-homocysteine in the cytosol. Trans-aconitate methyltransferase (EC 2.1.1.144), encoded by WP_001286559.1 or A1WM_RS21235. MetaNetX MNXR441.
- S-Adenosyl-L-methionine + [Myeline basic protein] L-arginine ⇌ S-Adenosyl-L-homocysteine + H+ + [Myeline basic protein] N(omega)-methyl-L-arginine in the cytosol. S-Adenosyl-L-methionine:[myelin-basic-protein]-arginine N-omega methyltransferase, encoded by WP_000096011.1.
- N(2)-acetyl-L-ornithine + 2-Oxoglutarate ⇌ 2-acetamido-5-oxopentanoate + L-glutamate in the cytosol. acetylornithine transaminase (EC 2.6.1.11), encoded by 1182700.3.2912_7.peg. MetaNetX MNXR30610.
- ATP + L-glutamate → ADP + L-Glutamate 5-phosphate in the cytosol. glutamate 5-kinase (EC 2.7.2.11), encoded by 1182700.3.3646.peg. MetaNetX MNXR32778.
- L-Glutamate 5-phosphate + H+ + NADPH ⇌ L-Glutamate 5-semialdehyde + NADP+ + phosphate in the cytosol. Glutamate-5-semialdehyde dehydrogenase, reversible (EC 1.2.1.41), encoded by 1182700.3.3647.peg. MetaNetX MNXR2454.
- N(2)-acetyl-L-ornithine + L-glutamate ⇌ N-acetyl-L-glutamate(2-) + Ornithine in the cytosol. ornithine transacetylase (EC 2.3.1.35), encoded by 1182700.3.2911_17.peg. MetaNetX MNXR32051.
- N-acetyl-L-glutamate(2-) + ATP → N-acetyl-L-gamma-glutamyl phosphate(3-) + ADP in the cytosol. acetylglutamate kinase (EC 2.7.2.8), encoded by (WP_001295507.1 or A1WM_RS08945) or (A1WM_RS08945 or WP_001295507.1). MetaNetX MNXR382.
- 4-Aminobutanoate + L-arginine ⇌ 4-Guanidinobutanoate + Ornithine in the cytosol. L-Arginine:glycine amidinotransferase, encoded by WP_000130189.1 or A1WM_RS16530 or A1WM_RS09005 or A1WM_RS02965 or A1WM_RS06750.
- 4-Guanidinobutanoate + H2O ⇌ 4-Aminobutanoate + Urea in the cytosol. 4-Guanidinobutanoate amidinohydrolase, encoded by A1WM_RS05300 or WP_001299008.1.
- S-Adenosyl-L-methionine + H+ → S-Adenosylmethioninamine + CO2 in the cytosol. Adenosylmethionine Decarboxylase (EC 4.1.1.50), encoded by A1WM_RS06220. Rhea 15984; KEGG R00178; MetaNetX MNXR95455.
- Allophanate + H2O + 3 H+ → 2 CO2 + 2 Ammonium in the cytosol. allophanate hydrolase (EC 3.5.1.54), encoded by A1WM_RS03500 and A1WM_RS03505. MetaNetX MNXR81667.
- 4-Guanidinobutanamide + H2O → 4-Guanidinobutanoate + Ammonium in the cytosol. amidase (EC 3.5.1.4), encoded by A1WM_RS05695. MetaNetX MNXR81677.
- H2O + 2-Phenylacetamide → Ammonium + phenylacetate in the cytosol. amidase (EC 3.5.1.4), encoded by A1WM_RS05695. MetaNetX MNXR81678.
- Acetamide + H2O → Acetate + Ammonium in the cytosol. amidase (EC 3.5.1.4), encoded by A1WM_RS05695. MetaNetX MNXR81680.
- Acrylamide + H2O → acrylate + Ammonium in the cytosol. amidase (EC 3.5.1.4), encoded by A1WM_RS05695. MetaNetX MNXR81681.
- L-arginine + H+ → agmatinium(2+) + CO2 in the cytosol. arginine decarboxylase (EC 4.1.1.19), encoded by A1WM_RS08150 or A1WM_RS14105 or (WP_001295380.1 or WP_001594679.1). MetaNetX MNXR778.
- agmatinium(2+) + H2O → Putrescine + Urea in the cytosol. agmatinase (EC 3.5.3.11), encoded by A1WM_RS14115 or WP_000105559.1. MetaNetX MNXR558.
- Putrescine + Spermidine ⇌ trimethylenediaminium + Homospermidine in the cytosol. Spermidine:putrescine 4-aminobutyltransferase, encoded by WP_001297633.1 or A1WM_RS09040.
- 2 Putrescine ⇌ Homospermidine + Ammonium in the cytosol. Putrescine:putrescine 4-aminobutyltransferase (ammonia-forming), encoded by A1WM_RS09040 or WP_001297633.1.
- 2-Oxoglutarate + Putrescine → 4-Aminobutanal + L-glutamate in the cytosol. Putrescine Transaminase (EC 2.6.1.29), encoded by A1WM_RS13355 or WP_001297164.1. MetaNetX MNXR32288.
- L-arginine ⇌ D-arginine in the cytosol. Arginine racemase, encoded by A1WM_RS17010 or A1WM_RS09520.
- L-arginine + Succinyl-CoA → CoA + H+ + N2-Succinyl-L-arginine in the cytosol. Arginine succinyltransferase (EC 2.3.1.109), encoded by WP_000989414.1 or A1WM_RS20155. MetaNetX MNXR879.
- 2 H2O + 2 H+ + N2-Succinyl-L-arginine → CO2 + 2 Ammonium + N2-Succinyl-L-ornithine in the cytosol. Succinylarginine dihydrolase (EC 2.6.1.69), encoded by WP_000995007.1 or A1WM_RS20165. MetaNetX MNXR84149.
- 2-Oxoglutarate + N2-Succinyl-L-ornithine → L-glutamate + N2-Succinyl-L-glutamate 5-semialdehyde in the cytosol. Succinylornithine transaminase (EC 2.6.1.81), encoded by A1WM_RS20150. MetaNetX MNXR32423.
- H2O + NAD+ + N2-Succinyl-L-glutamate 5-semialdehyde → 2 H+ + NADH + N2-Succinyl-L-glutamate in the cytosol. Succinylglutamic semialdehyde dehydrogenase (EC 1.2.1.71), encoded by A1WM_RS20160. MetaNetX MNXR4831.
- H2O + N2-Succinyl-L-glutamate → L-glutamate + Succinate in the cytosol. Succinylglutamate desuccinylase (EC 3.5.1.96), encoded by (A1WM_RS20170 or WP_000368492.1) or (A1WM_RS20170 or WP_000368492.1). MetaNetX MNXR32394.
- ATP + CO2 + Ammonium → ADP + Carbamoyl phosphate + 2 H+ in the cytosol. Carbamate kinase, encoded by A1WM_RS05390 or A1WM_RS04440 or WP_000661649.1 or WP_001594838.1.
- N(2)-acetyl-L-ornithine + Carbamoyl phosphate → N-Acetyl-L-citrulline + phosphate in the cytosol. N-acetylornithine carbamoyltransferase (EC 2.1.3.9), encoded by A1WM_RS14125 or WP_000098614.1 or A1WM_RS16525 or WP_000087298.1. MetaNetX MNXR8742.
- creatinine + H2O + H+ ⇌ N-Methylhydantoin + Ammonium in the cytosol. Creatinine iminohydrolase, encoded by A1WM_RS22480 or WP_001176295.1.
- 2-Oxoglutarate + erythro-4-hydroxy-L-glutamate(1-) → 4-hydroxy-2-oxoglutarate(2-) + L-glutamate in the cytosol. L-Erythro-4-Hydroxyglutamate:2-Oxoglutarate Aminotransferase (EC 2.6.1.1), encoded by WP_000462687.1 or A1WM_RS02430. MetaNetX MNXR33771.
- 4-hydroxy-2-oxoglutarate(2-) ⇌ glyoxylate + Pyruvate in the cytosol. 2-dehydro-3-deoxy-phosphogluconate aldolase (EC 4.1.2.14), encoded by (A1WM_RS19675 and A1WM_RS19675) or A1WM_RS19675. MetaNetX MNXR1487.
- gamma-glutamyl-gamma-butyraldehyde + H2O + NADP+ ⇌ gamma-glutamyl-gamma aminobutyric acid + 2 H+ + NADPH in the cytosol. gamma-glutamyl-gamma aminobutyric acid dehydrogenase (EC 1.2.1.-), encoded by A1WM_RS22360 or (A1WM_RS11695 or WP_000799956.1 or WP_001289165.1). MetaNetX MNXR2598.
- gamma-glutamyl-gamma-butyraldehyde + H2O + NAD+ ⇌ gamma-glutamyl-gamma aminobutyric acid + 2 H+ + NADH in the cytosol. Gamma-glutamyl-gamma aminobutyric acid dehydrogenase, NAD (EC 1.2.1.-), encoded by A1WM_RS22360 or (WP_001289165.1 or WP_000799956.1 or A1WM_RS11695). MetaNetX MNXR85589.
- 5-Methylthioadenosine + H2O → 5-Methylthio-D-ribose + Adenine in the cytosol. methylthioadenosine nucleosidase (EC 3.2.2.16), encoded by A1WM_RS06015 and A1WM_RS06015. MetaNetX MNXR3638.
- NADP+ + L-proline ⇌ 1-Pyrroline-5-carboxylate + 2 H+ + NADPH in the cytosol. L-ProlineNADP+ 5-oxidoreductase (EC 1.5.1.2), encoded by A1WM_RS05090 or WP_001295331.1. MetaNetX MNXR7299.
- NAD+ + L-proline → 1-Pyrroline-5-carboxylate + 2 H+ + NADH in the cytosol. L-ProlineNAD+ 5-Oxidoreductase (EC 1.5.1.2, 1.5.99.8), encoded by WP_001295331.1 or A1WM_RS05090. Rhea 14108; KEGG R01248; MetaNetX MNXR102303.
- FAD + L-proline → 1-Pyrroline-5-carboxylate + FADH2 + H+ in the cytosol. Proline Dehydrogenase (EC 1.5.-.-, 1.5.99.8), encoded by A1WM_RS02000. KEGG R10507; MetaNetX MNXR103187.
- trans-4-hydroxy-L-proline + FAD ⇌ L-1-Pyrroline-3-hydroxy-5-carboxylate + FADH2 + H+ in the cytosol. Proline dehydrogenase (trans-4-Hydroxy-L-proline) (EC 1.5.99.8), encoded by A1WM_RS02000. MetaNetX MNXR85051.
- Glutathionylspermidine + H2O → Reduced glutathione + Spermidine in the cytosol. Glutathionylspermidine amidase (EC 3.5.1.78), encoded by A1WM_RS13740. MetaNetX MNXR2822.
- ATP + Reduced glutathione + Spermidine → ADP + Glutathionylspermidine + H+ + phosphate in the cytosol. Glutathionylspermidine synthetase (EC 6.3.1.8), encoded by A1WM_RS13740. MetaNetX MNXR2823.
- Acetyl-CoA + Spermidine → N(1)-acetylspermidinium(2+) + CoA + H+ in the cytosol. Spermidine acetyltransferase (EC 2.3.1.57), encoded by A1WM_RS20975 or WP_001138581.1. MetaNetX MNXR104491.
- Acetyl-CoA + Spermidine → CoA + H+ + N(8)-acetylspermidinium(2+) in the cytosol. Spermidine acetyltransferase (N8) (EC 2.3.1.57, 2.6.1.29), encoded by WP_001138581.1 or A1WM_RS20975. MetaNetX MNXR104492.